1108812.3 (emmamglass/ProbioticsAndWomensHealth): Pantothenate and CoA biosynthesis
Organism: Mycobacterium longobardum
13 reactions and 16 genes.
The model file names no subsystems; reactions are grouped by the subsystem or pathway that their identifiers have in BiGG, VMH, KEGG or MetaCyc, so a group may be only a fragment of its pathway.
The model names genes by KEGG entries, such as mmin:MMIN_32280. These are probably homologs, not this organism's own genes.

reaction | equation | compartment | EC | gene rule | PMID
rxn33164_c: Acetolactate Synthase | 2 Pyruvate + H+ -> ALCTT + CO2 | cytosol | 2.2.1.6 | mter:4434518_00716 or mter:4434518_02671 or mter:4434518_02670 or mmin:MMIN_32280 or mhib:MHIB_01330 | -
rxn33637_c: 2,3-Dihydroxy-3-Methylbutanoate:Nadp+ Oxidoreductase (Isomerizing) | NADPH + H+ + ALCTT <-> 2,3-Dihydroxy-isovalerate + NADP | cytosol | 1.1.1.86 | mmin:MMIN_04190 | -
rxn32553_c: 2,3-Dihydroxy-3-methylbutanoate hydro-lyase | 2,3-Dihydroxy-isovalerate -> H2O + 3-Methyl-2-oxobutanoate | cytosol | 4.2.1.9 | mjd:JDM601_0156 | -
rxn30578_c: 3-CH3-2-OXOBUTANOATE-OH-CH3-XFER-RXN | H2O + 3-Methyl-2-oxobutanoate + 5-10-Methylenetetrahydrofolate <-> Tetrahydrofolate + 2-Dehydropantoate | cytosol | 2.1.2.11 | mter:4434518_01591 | -
rxn37906_c: (R)-Pantoate:NADP+ 2-oxidoreductase | Pantoate + NADP <-> 2-Dehydropantoate + NADPH + H+ | cytosol | 1.1.1.169 | mnv:MNVI_36400 or mjd:JDM601_1409 | -
rxn02128_c: ATP:pantothenate 4'-phosphotransferase | Pantetheine + ATP <-> Phosphopantetheine + ADP + H+ | cytosol | 2.7.1.33, 2.7.1.34 | mhib:MHIB_05960 or mhib:MHIB_31500 | -
rxn32643_c: Pantetheine-Phosphate Adenylyltransferase | ATP + Phosphopantetheine -> PPi + Dephospho-CoA | cytosol | 2.7.7.3 | mhib:MHIB_21010 | -
rxn33067_c: Dephospho-Coa Kinase | ATP + Dephospho-CoA -> ADP + CoA + H+ | cytosol | 2.7.1.24 | mmin:MMIN_34260 | -
rxn12510_c: ATP:pantothenate 4'-phosphotransferase | PAN + ATP <-> 4-phosphopantothenate + ADP + H+ | cytosol | 2.7.1.33 | mhib:MHIB_05960 or mhib:MHIB_31500 | -
rxn09177_c: (R)-4'-Phosphopantothenate:L-Cysteine Ligase | 4-phosphopantothenate + CTP + L-Cysteine -> PPi + CMP + 2 H+ + (R)-4'-Phosphopantothenoyl-L-cysteine | cytosol | 6.3.2.5 | mter:4434518_02223 | -
rxn03047_c: ATP:pantothenate 4'-phosphotransferase | N-Pantothenoylcysteine + ATP <-> (R)-4'-Phosphopantothenoyl-L-cysteine + ADP + H+ | cytosol | 2.7.1.33 | mhib:MHIB_05960 or mhib:MHIB_31500 | -
rxn02341_c: N-[(R)-4'-Phosphopantothenoyl]-L-cysteine carboxy-lyase | (R)-4'-Phosphopantothenoyl-L-cysteine + H+ -> CO2 + Phosphopantetheine | cytosol | 4.1.1.36 | mter:4434518_02223 | -
rxn06023_c: CoA:apo-[acyl-carrier-protein] pantetheinephosphotransferase | apo-ACP + CoA <-> Adenosine 3-5-bisphosphate + ACP | cytosol | 2.7.8.-, 2.7.8.7 | mjd:JDM601_1384 | -

Genes: mter:4434518_00716, mter:4434518_02671, mter:4434518_02670, mmin:MMIN_32280, mhib:MHIB_01330, mnv:MNVI_36400, mjd:JDM601_1409, mhib:MHIB_05960, mhib:MHIB_31500, mmin:MMIN_04190, mmin:MMIN_34260, mter:4434518_01591, mter:4434518_02223, mjd:JDM601_1384, mjd:JDM601_0156, mhib:MHIB_21010